Clostridium spiroforme DSM 1552 (cgj-tang/MAMBO_MCMC_run): Methionine Metabolism
Organism: Thomasclavelia spiroformis DSM 1552
5 reactions and 5 genes.
The model file names no subsystems; reactions are grouped by the subsystem or pathway that their identifiers have in BiGG, VMH, KEGG or MetaCyc, so a group may be only a fragment of its pathway.

1. O-acetylhomoserine (thiol)-lyase (AHSERL2), EC 2.5.1.49
   O-Acetyl-L-homoserine + Hydrogen sulfide → acetate + H+ + L-homocysteine  (cytosol)
   Genes: 428126.7.peg.1556 [g57]

2. homoserine O-succinyltransferase (HSST), EC 2.3.1.46
   L-homoserine + Succinyl-CoA → CoA + O-Succinyl-L-homoserine  (cytosol)
   Genes: 0000000.0.peg.1542 [g265]

3. O-succinylhomoserine lyase (H2S), irreversible (SHSL2), EC 4.2.99.9
   Hydrogen sulfide + O-Succinyl-L-homoserine → H+ + L-homocysteine + Succinate  (cytosol)
   Genes: 0000000.0.peg.1556 [g429]

4. methionine adenosyltransferase (METAT), EC 1.1.1.40
   ATP + H2O + L-methionine → S-Adenosyl-L-methionine + phosphate + Diphosphate  (cytosol)
   Genes: 0000000.0.peg.197 [g318]

5. S-ribosylhomocysteine cleavage enzyme (RHCCE), EC 4.4.1.21
   S-Ribosyl-L-homocysteine → 4,5-dihydroxy-2,3-pentanedione + L-homocysteine  (cytosol)
   Genes: 0000000.0.peg.292 [g418]

Genes: 428126.7.peg.1556, 0000000.0.peg.1542, 0000000.0.peg.197, 0000000.0.peg.292, 0000000.0.peg.1556